Path2Models BMID000000142108: Sulfur metabolism
Organism: Bacteroides xylanisolvens XB1A
8 reactions and 8 genes.
The model assigns no subsystems; reactions are grouped by the KEGG pathway of their KEGG reaction, so a group may be only a fragment of its pathway. Arrows are two-way because the pipeline did not curate directions.

reaction | equation | compartment | EC | gene rule | PMID
ATP:adenylylsulfate 3'-phosphotransferase | H(+) + 3'-phosphoadenosine-5'-phosphosulfate + ADP ⇌ adenosine 5'-phosphosulfate + ATP | intracellular | 2.7.1.25 | BXY_16290 or BXY_16270 | -
ATP:sulfate adenylyltransferase | H(+) + ATP + sulfate ⇌ diphosphate(3-) + adenosine 5'-phosphosulfate | intracellular | 2.7.7.4 | BXY_16300 | -
3'-Phospho-5'-adenylyl sulfate 3'-phosphohydrolase | H2O + 3'-phosphoadenosine-5'-phosphosulfate ⇌ adenosine 5'-phosphosulfate + phosphate | intracellular | 3.1.3.7 | BXY_16270 or BXY_16290 | -
ADP:sulfate adenylyltransferase | H(+) + sulfate + ADP ⇌ adenosine 5'-phosphosulfate + phosphate | intracellular | 2.7.7.5 | BXY_16300 | -
Adenylylsulfate sulfohydrolase | H2O + adenosine 5'-phosphosulfate ⇌ 2 H(+) + AMP + sulfate | intracellular | 3.6.2.1 | BXY_16300 | -
O3-acetyl-L-serine:hydrogen-sulfide 2-amino-2-carboxyethyltransferase | acetate + L-cysteine zwitterion ⇌ O-acetyl-L-serine zwitterion + hydrogen sulfide | intracellular | 2.5.1.47, 2.5.1.49, 2.5.1.65, 4.2.99.8 | BXY_14970 or BXY_21880 | -
acetyl-CoA:L-serine O-acetyltransferase | CoA + O-acetyl-L-serine zwitterion ⇌ acetyl-CoA(4-) + L-serine | intracellular | 2.3.1.30 | BXY_03120 or BXY_23850 | -
Succinyl-CoA:L-homoserine O-succinyltransferase | CoA + O-succinyl-L-homoserinate(1-) ⇌ L-homoserine zwitterion + succinyl-CoA(5-) | intracellular | 2.3.1.46 | BXY_09810 | -